AGORA2 Escherichia coli B354: Ubiquinone and other terpenoid-quinone biosynthesis
Organism: Escherichia coli B354
28 reactions and 17 genes.

- 2-Octaprenyl-3-methyl-6-methoxy-1,4-benzoquinone + NADPH + O2 => H2O + NADP+ + 2-Octaprenyl-3-methyl-5-hydroxy-6-methoxy-1,4-benzoquinone in the cytosol. oxidoreductase (EC 1.14.13.-), encoded by 550677.3.1082_16.peg. MetaNetX MNXR60025.
- S-Adenosyl-L-methionine + 2-Octaprenyl-3-methyl-5-hydroxy-6-methoxy-1,4-benzoquinone <=> S-Adenosyl-L-homocysteine + Ubiquinone-8 in the cytosol. 3-demethylubiquinone-9 3-o-methyltransferase (EC 2.1.1.64), encoded by 550677.3.1779_11.peg or 550677.3.1779_11.peg. MetaNetX MNXR85363.
- S-Adenosyl-L-homocysteine + Menaquinol 7 + NADP+ => 2-Demethylmenaquinone 7 + S-Adenosyl-L-methionine + NADPH in the cytosol. S-adenosylmethione,2-demthylmenaquinone methyltransferase (menaquinone 7), no gene assigned. MetaNetX MNXR93929.
- 2-Demethylmenaquinone 7 + CO2 + NADH + Diphosphate => 1,4-Dihydroxy-2-naphthoate + all-trans-Heptaprenyl diphosphate + NAD+ in the cytosol. 1,4-dihydroxy-2-naphthoate polyprenyltransferase (EC 2.5.1.74), no gene assigned. MetaNetX MNXR79883.
- 1,4-Dihydroxy-2-naphthoate + all-trans-Octaprenyl diphosphate => 2-Demethylmenaquinone 8 + CO2 + H+ + Diphosphate in the cytosol. 1,4-dihydroxy-2-naphthoate octaprenyltransferase, encoded by 550677.3.4513.peg.
- 2-Demethylmenaquinone 8 + S-Adenosyl-L-methionine <=> S-Adenosyl-L-homocysteine + H+ + Menaquinone 8 in the cytosol. S-adenosylmethione:2-demthylmenaquinone methyltransferase (menaquinone 8), encoded by 550677.3.4410.peg. MetaNetX MNXR68360.
- 1,4-Dihydroxy-2-naphthoate + H+ + all-trans-Octaprenyl diphosphate => 2-Demethylmenaquinol 8 + CO2 + Diphosphate in the cytosol. 1,4-dihydroxy-2-naphthoate octaprenyltransferase (EC 2.5.1.74), no gene assigned. MetaNetX MNXR55224.
- 2-Demethylmenaquinol 8 + S-Adenosyl-L-methionine => S-Adenosyl-L-homocysteine + H+ + Menaquinol 8 in the cytosol. S-adenosylmethione:2-demthylmenaquinole methyltransferase (menaquinone 8) (EC 2.1.1.163), no gene assigned. MetaNetX MNXR710.
- 2-Octaprenyl-3-methyl-5-hydroxy-6-methoxy-1,4-benzoquinol + S-Adenosyl-L-methionine => S-Adenosyl-L-homocysteine + H+ + Ubiquinol-8 in the cytosol. 3-Dimethylubiquinonol 3-methyltransferase (EC 2.1.1.64), no gene assigned. MetaNetX MNXR1632.
- 2-Octaprenyl-6-hydroxyphenol + S-Adenosyl-L-methionine => 2-Octaprenyl-6-methoxyphenol + S-Adenosyl-L-homocysteine + H+ in the cytosol. 2-octaprenyl-6-hydroxyphenol methylase (EC 2.1.1.222, 2.1.1.64), encoded by 550677.3.1779_11.peg or 550677.3.1779_11.peg. MetaNetX MNXR3953.
- 2-Octaprenyl-6-methoxyphenol + O2 => 2-Octaprenyl-6-methoxy-1,4-benzoquinone + H2O in the cytosol. 2-octaprenyl-6-methoxyphenol hydroxylase (EC 1.14.13.-), encoded by 550677.3.3448.peg. MetaNetX MNXR80794.
- 2-Octaprenyl-6-methoxyphenol + 2 ATP + 3 H2O + NAD+ => 2-Octaprenyl-6-methoxy-1,4-benzoquinol + 2 ADP + 3 H+ + NADH + 2 phosphate in the cytosol. 2-octaprenyl-6-methoxyphenol hydroxylase (anaerobic) (EC 1.14.13.-), no gene assigned.
- 2-Octaprenyl-6-methoxy-1,4-benzoquinol + S-Adenosyl-L-methionine => 2-Octaprenyl-3-methyl-6-methoxy- 1,4-benzoquinol + S-Adenosyl-L-homocysteine + H+ in the cytosol. 2-Octaprenyl-6-methoxy-benzoquinol methylase (EC 2.1.1.201), no gene assigned. MetaNetX MNXR69584.
- 2-Octaprenyl-3-methyl-6-methoxy- 1,4-benzoquinol + 2 ATP + 3 H2O + NAD+ => 2-Octaprenyl-3-methyl-5-hydroxy-6-methoxy-1,4-benzoquinol + 2 ADP + 3 H+ + NADH + 2 phosphate in the cytosol. 2-Octaprenyl-3-methyl-6-methoxy-1,4-benzoquinol hydroxylase (anaerobic) (EC 1.14.13.-), no gene assigned. MetaNetX MNXR69587.
- chorismate => 4-hydroxybenzoate + Pyruvate in the cytosol. Chorismate pyruvate lyase (EC 4.1.3.40), encoded by 550677.3.36_1.peg. MetaNetX MNXR1161.
- 4-hydroxybenzoate + all-trans-Octaprenyl diphosphate => 3-Octaprenyl-4-hydroxybenzoate + Diphosphate in the cytosol. Hydroxybenzoate octaprenyltransferase (EC 2.5.1.39), encoded by 550677.3.37_4.peg. MetaNetX MNXR55621.
- 3-Octaprenyl-4-hydroxybenzoate + H+ => 2-Octaprenylphenol + CO2 in the cytosol. Octaprenyl-hydroxybenzoate decarboxylase (EC 4.1.1.-), encoded by 550677.3.4418_6.peg. MetaNetX MNXR3978.
- 2-Octaprenylphenol + H+ + NADPH + O2 => 2-Octaprenyl-6-hydroxyphenol + H2O + NADP+ in the cytosol. R04987 (EC 1.14.13.-), encoded by 550677.3.3447.peg. MetaNetX MNXR15867.
- 2-Octaprenylphenol + 2 ATP + 3 H2O + NAD+ => 2-Octaprenyl-6-hydroxyphenol + 2 ADP + 3 H+ + NADH + 2 phosphate in the cytosol. 2-Octaprenylphenol hydroxylase (anaerobic), no gene assigned. MetaNetX MNXR3981.
- 2-Oxoglutarate + H+ + Isochorismate <=> 2-Succinyl-6-hydroxy-2,4-cyclohexadiene-1-carboxylate + CO2 + Pyruvate in the cytosol. 2 succinyl 6 hydroxy 2 4 cyclohexadiene 1 carboxylate synthase (EC 4.2.99.20, 2.2.1.9), no gene assigned. MetaNetX MNXR27537.
- 2-Succinyl-6-hydroxy-2,4-cyclohexadiene-1-carboxylate => H2O + o-Succinylbenzoate in the cytosol. O-succinylbenzoate-CoA synthase (EC 4.2.1.-), encoded by 550677.3.1812.peg. MetaNetX MNXR4945.
- ATP + CoA + o-Succinylbenzoate => AMP + Diphosphate + O-Succinylbenzoyl-CoA in the cytosol. o-succinylbenzoate-CoA ligase (EC 6.2.1.26), encoded by 550677.3.1811.peg. MetaNetX MNXR4944.
- H+ + O-Succinylbenzoyl-CoA => 1,4-Dihydroxy-2-naphthoyl-CoA + H2O in the cytosol. 1,4-dihydroxy-2-naphthoyl-CoA synthase, encoded by ECEG_RS09290.
- 1,4-Dihydroxy-2-naphthoyl-CoA + H2O => CoA + 1,4-Dihydroxy-2-naphthoate + H+ in the cytosol. 1,4-dihydroxy-2-naphthoyl-CoA hydrolase, encoded by 550677.3.1177.peg.
- O-Succinylbenzoyl-CoA => CoA + 1,4-Dihydroxy-2-naphthoate in the cytosol. naphthoate synthase (EC 4.1.3.36), encoded by 550677.3.1813.peg. MetaNetX MNXR3857.
- chorismate <=> Isochorismate in the cytosol. isochorismate synthase (EC 5.4.99.6), encoded by 550677.3.1816.peg. MetaNetX MNXR3070.
- 2-Oxoglutarate + H+ + Isochorismate => 2-Succinyl-5-enolpyruvyl-6-hydroxy-3-cyclohexene-1-carboxylate + CO2 in the cytosol. 2-succinyl-5-enolpyruvyl-6-hydroxy-3-cyclohexene-1-carboxylic-acid synthase (EC 2.2.1.9), encoded by 550677.3.1815.peg. MetaNetX MNXR57284.
- 2-Succinyl-5-enolpyruvyl-6-hydroxy-3-cyclohexene-1-carboxylate => 2-Succinyl-6-hydroxy-2,4-cyclohexadiene-1-carboxylate + Pyruvate in the cytosol. 2-succinyl-6-hydroxy-2,4-cyclohexadiene-1-carboxylate synthase (EC 4.2.99.20), encoded by 550677.3.1814.peg. MetaNetX MNXR57288.

Genes: 550677.3.1082_16.peg, 550677.3.3448.peg, 550677.3.4410.peg, 550677.3.36_1.peg, 550677.3.4513.peg, ECEG_RS09290, 550677.3.1779_11.peg, 550677.3.37_4.peg, 550677.3.1816.peg, 550677.3.1177.peg, 550677.3.3447.peg, 550677.3.1813.peg, 550677.3.4418_6.peg, 550677.3.1815.peg, 550677.3.1814.peg, 550677.3.1811.peg, 550677.3.1812.peg